One subsystem of 35814.53 (emmamglass/ProbioticsAndWomensHealth), a genome-scale metabolic model of Bordetella holmesii: 11 reactions and 14 genes.
The model file names no subsystems; reactions are grouped by the subsystem or pathway that their identifiers have in BiGG, VMH, KEGG or MetaCyc, so a group may be only a fragment of its pathway.
Gene identifiers with a prefix, such as lalw:BTM29_03550, appear to be sequence matches in KEGG and can belong to other species.

reaction | equation | compartment | EC | gene rule | PMID
Protein-N(pai)-phosphohistidine:sugar N(pai)-phosphotransferase | beta-D-Mannose + Protein N-pros-phosphohistidine <-> D-mannose-6-phosphate + Protein histidine | cytosol | 2.7.1.69 | lalw:BTM29_03550 or bho:D560_3250 or lzh:D1B17_12095 | -
D-Mannose 6-phosphate 1,6-phosphomutase | D-Mannose1-phosphate <-> D-mannose-6-phosphate | cytosol | 5.4.2.8 | bhm:D558_0466 | -
D-mannose-6-phosphate aldose-ketose-isomerase | D-mannose-6-phosphate <-> 6-O-phosphonato-beta-D-fructofuranose | cytosol | 5.3.1.8 | bxe:Bxe_A3713 | -
Protein-N(pai)-phosphohistidine:sugar N(pai)-phosphotransferase | D-Mannitol + Protein N-pros-phosphohistidine <-> 1-O-phosphonato-D-mannitol + Protein histidine | cytosol | 2.7.1.69 | dat:HRM2_08670 | -
Protein-N(pai)-phosphohistidine:sugar N(pai)-phosphotransferase | D-Fructose + Protein N-pros-phosphohistidine <-> D-fructose-1-phosphate + Protein histidine | cytosol | 2.7.1.69 | say:TPY_2422 | -
ATP:D-fructose 1-phosphotransferase | D-Fructose + ATP <-> D-fructose-1-phosphate + ADP + H+ | cytosol | 2.7.1.3 | htr:EPV75_07980 | -
D-Fructose 1-phosphate D-glyceraldehyde-3-phosphate-lyase | D-fructose-1-phosphate <-> Glycerone-phosphate + D-Glyceraldehyde | cytosol | 4.1.2.13 | bho:D560_3073 | -
L-Fuculose-1-Phosphate Lactaldehyde-Lyase | L-Fuculose1-phosphate <-> L-Lactaldehyde + Glycerone-phosphate | cytosol | 4.1.2.17 | pap:PSPA7_0310 | -
Mannose-1-Phosphate Guanylyltransferase | GTP + D-Mannose1-phosphate -> PPi + GDP-mannose | cytosol | 2.7.7.13 | nio:NITINOP_3384 | -
L-Rhamnonate hydro-lyase | L-Rhamnonate -> 2-Dehydro-3-deoxy-L-rhamnonate + H2O | cytosol | 4.2.1.90 | bho:D560_1638 or vpd:VAPA_1c13810 | -
D-Allose-6-Phosphate Aldose-Ketose-Isomerase | D-Allose 6-phosphate <-> Allulose 6-phosphate | cytosol | 5.3.1.- | pcay:FRD00_24375 | -

Subsystem: Fructose and mannose metabolism